Reactions with no subsystem in Homo sapiens (part 6 of 42)
Subsystem of ecHuman-basic (HanhanXioyoge/ECOMAP), a genome-scale metabolic model of Homo sapiens. It holds 8150 reactions and 2328 genes.

739. MAR00283, EC 6.2.1.3
   ATP + CoA + eicosanoate => AMP + eicosanoyl-CoA + PPi  (cytosol)
   Genes: ACSL4 or ACSBG1 or ACSL3 or ACSBG2 or SLC27A2 or ACSL1 or ACSL6 or ACSL5

740. MAR02205, EC 2.3.1.199
   eicosanoyl-CoA + H+ + malonyl-CoA => 3-oxodocosanoyl-CoA + CO2 + CoA  (cytosol)
   Genes: ELOVL5 or ELOVL1 or ELOVL4 or ELOVL3 or ELOVL7 or ELOVL6 or ELOVL2

741. MAR02208, EC 1.1.1.330
   3-oxodocosanoyl-CoA + H+ + NADPH => 3-hydroxydocosanoyl-CoA + NADP+  (cytosol)
   Genes: HSD17B12

742. MAR02209, EC 4.2.1.134
   3-hydroxydocosanoyl-CoA => (2E)-docosenoyl-CoA + H2O  (cytosol)
   Genes: HACD3 or HIGD2A or HACD1 or HACD4 or HACD2

743. MAR02210, EC 1.3.1.93
   (2E)-docosenoyl-CoA + H+ + NADPH => docosanoyl-CoA + NADP+  (cytosol)
   Genes: TECR or TECRL

744. Docosanoyl-CoA hydrolase (MAR00314), EC 3.1.2.2
   docosanoyl-CoA + H2O => behenic acid + CoA + H+  (cytosol)
   Genes: BAAT or ACOT6

745. MAR00313, EC 6.2.1.3
   ATP + behenic acid + CoA => AMP + docosanoyl-CoA + PPi  (cytosol)
   Genes: ACSL4 or ACSBG1 or ACSL3 or ACSBG2 or SLC27A2 or ACSL1 or ACSL6 or ACSL5

746. MAR02211, EC 2.3.1.199
   docosanoyl-CoA + H+ + malonyl-CoA => 3-oxotetracosanoyl-CoA + CO2 + CoA  (cytosol)
   Genes: ELOVL5 or ELOVL1 or ELOVL4 or ELOVL3 or ELOVL7 or ELOVL6 or ELOVL2

747. MAR02212, EC 1.1.1.330
   3-oxotetracosanoyl-CoA + H+ + NADPH => 3-hydroxytetracosanoyl-CoA + NADP+  (cytosol)
   Genes: HSD17B12

748. MAR02213, EC 4.2.1.134
   3-hydroxytetracosanoyl-CoA => (2E)-tetracosenoyl-CoA + H2O  (cytosol)
   Genes: HACD3 or HIGD2A or HACD1 or HACD4 or HACD2

749. MAR02214, EC 1.3.1.93
   (2E)-tetracosenoyl-CoA + H+ + NADPH => NADP+ + tetracosanoyl-CoA  (cytosol)
   Genes: TECR or TECRL

750. Tetracosenoyl-CoA hydrolase (MAR00332), EC 3.1.2.2
   H2O + tetracosanoyl-CoA => CoA + H+ + lignocerate  (cytosol)
   Genes: BAAT or ACOT6

751. MAR00331, EC 6.2.1.3
   ATP + CoA + lignocerate => AMP + PPi + tetracosanoyl-CoA  (cytosol)
   Genes: ACSL4 or ACSBG1 or ACSL3 or ACSBG2 or SLC27A2 or ACSL1 or ACSL6 or ACSL5

752. MAR02215, EC 2.3.1.199
   H+ + malonyl-CoA + tetracosanoyl-CoA => 3-oxohexacosanoyl-CoA + CO2 + CoA  (cytosol)
   Genes: ELOVL5 or ELOVL1 or ELOVL4 or ELOVL3 or ELOVL7 or ELOVL6 or ELOVL2

753. MAR02217, EC 1.1.1.330
   3-oxohexacosanoyl-CoA + H+ + NADPH => 3-hydroxyhexacosanoyl-CoA + NADP+  (cytosol)
   Genes: HSD17B12

754. MAR02218, EC 4.2.1.134
   3-hydroxyhexacosanoyl-CoA => (2E)-hexacosenoyl-CoA + H2O  (cytosol)
   Genes: HACD3 or HIGD2A or HACD1 or HACD4 or HACD2

755. MAR02219, EC 1.3.1.93
   (2E)-hexacosenoyl-CoA + H+ + NADPH => hexacosanoyl-CoA + NADP+  (cytosol)
   Genes: TECR or TECRL

756. Hexacosanoyl-CoA hydrolase (MAR00342), EC 3.1.2.2
   H2O + hexacosanoyl-CoA => cerotic acid + CoA + H+  (cytosol)
   Genes: BAAT or ACOT6

757. MAR00341, EC 6.2.1.3
   ATP + cerotic acid + CoA => AMP + hexacosanoyl-CoA + PPi  (cytosol)
   Genes: ACSL4 or ACSBG1 or ACSL3 or ACSBG2 or SLC27A2 or ACSL1 or ACSL6 or ACSL5

758. (reversible) (MAR02915_REV), EC 2.3.1.21
   hexacosanoyl-CoA + L-carnitine => CoA + hexacosanoylcarnitine  (cytosol)
   Genes: CPT1A or CPT1C or CPT1B

759. MAR02915, EC 2.3.1.21
   CoA + hexacosanoylcarnitine => hexacosanoyl-CoA + L-carnitine  (cytosol)
   Genes: CPT1A or CPT1C or CPT1B

760. MAR02684, EC 2.3.1.21
   (11Z)-eicosenoyl-CoA + L-carnitine => CoA + eicosenoylcarnitine(9)  (cytosol)
   Genes: CPT1A or CPT1C or CPT1B

761. (reversible) (MAR02684_REV), EC 2.3.1.21
   CoA + eicosenoylcarnitine(9) => (11Z)-eicosenoyl-CoA + L-carnitine  (cytosol)
   Genes: CPT1A or CPT1C or CPT1B

762. (11Z)-eicosenoyl-CoA hydrolase (MAR00294), EC 3.1.2.2
   (11Z)-eicosenoyl-CoA + H2O => cis-gondoic acid + CoA + H+  (cytosol)
   Genes: ACOT1 or BAAT or ACOT6

763. MAR00293, EC 6.2.1.3
   ATP + cis-gondoic acid + CoA => (11Z)-eicosenoyl-CoA + AMP + PPi  (cytosol)
   Genes: ACSL4 or ACSBG1 or ACSL3 or ACSBG2 or SLC27A2 or ACSL1 or ACSL6 or ACSL5

764. MAR02315, EC 2.3.1.199
   (11Z)-eicosenoyl-CoA + H+ + malonyl-CoA => 3-oxo-13cis-docosenoyl-CoA + CO2 + CoA  (cytosol)
   Genes: ELOVL5 or ELOVL1 or ELOVL4 or ELOVL3 or ELOVL7 or ELOVL6 or ELOVL2

765. MAR02317, EC 1.1.1.330
   3-oxo-13cis-docosenoyl-CoA + H+ + NADPH => 3(S)-hydroxy-13-cis-docosenoyl-CoA + NADP+  (cytosol)
   Genes: HSD17B12

766. MAR02319, EC 4.2.1.134
   3(S)-hydroxy-13-cis-docosenoyl-CoA => H2O + trans,cis-2,13-docosadienoyl-CoA  (cytosol)
   Genes: HACD3 or HIGD2A or HACD1 or HACD4 or HACD2

767. MAR02321, EC 1.3.1.93
   H+ + NADPH + trans,cis-2,13-docosadienoyl-CoA => (13Z)-docosenoyl-CoA + NADP+  (cytosol)
   Genes: TECR or TECRL

768. (13Z)-docosenoyl-CoA hydrolase (MAR00320), EC 3.1.2.2
   (13Z)-docosenoyl-CoA + H2O => cis-erucic acid + CoA + H+  (cytosol)
   Genes: BAAT or ACOT6

769. MAR00319, EC 6.2.1.3
   ATP + cis-erucic acid + CoA => (13Z)-docosenoyl-CoA + AMP + PPi  (cytosol)
   Genes: ACSL4 or ACSBG1 or ACSL3 or ACSBG2 or SLC27A2 or ACSL1 or ACSL6 or ACSL5

770. MAR02324, EC 2.3.1.199
   (13Z)-docosenoyl-CoA + H+ + malonyl-CoA => 3-oxo-cis-15-tetracosaenoyl-CoA + CO2 + CoA  (cytosol)
   Genes: ELOVL5 or ELOVL1 or ELOVL4 or ELOVL3 or ELOVL7 or ELOVL6 or ELOVL2

771. MAR02326, EC 1.1.1.330
   3-oxo-cis-15-tetracosaenoyl-CoA + H+ + NADPH => 3(S)-hydroxy-cis-15-tetracosaenoyl-CoA + NADP+  (cytosol)
   Genes: HSD17B12

772. MAR02328, EC 4.2.1.134
   3(S)-hydroxy-cis-15-tetracosaenoyl-CoA => H2O + trans,cis-2,15-tetracosadienoyl-CoA  (cytosol)
   Genes: HACD3 or HIGD2A or HACD1 or HACD4 or HACD2

773. MAR02330, EC 1.3.1.93
   H+ + NADPH + trans,cis-2,15-tetracosadienoyl-CoA => (15Z)-tetracosenoyl-CoA + NADP+  (cytosol)
   Genes: TECR or TECRL

774. (15Z)-tetracosenoyl-CoA hydrolase (MAR00338), EC 3.1.2.2
   (15Z)-tetracosenoyl-CoA + H2O => CoA + H+ + nervonic acid  (cytosol)
   Genes: BAAT or ACOT6

775. MAR00337, EC 6.2.1.3
   ATP + CoA + nervonic acid => (15Z)-tetracosenoyl-CoA + AMP + PPi  (cytosol)
   Genes: ACSL4 or ACSBG1 or ACSL3 or ACSBG2 or SLC27A2 or ACSL1 or ACSL6 or ACSL5

776. MAR02332, EC 2.3.1.199
   (15Z)-tetracosenoyl-CoA + H+ + malonyl-CoA => 3-oxo-hexacosenoyl-CoA + CO2 + CoA  (cytosol)
   Genes: ELOVL5 or ELOVL1 or ELOVL4 or ELOVL3 or ELOVL7 or ELOVL6 or ELOVL2

777. MAR02334, EC 1.1.1.330
   3-oxo-hexacosenoyl-CoA + H+ + NADPH => 3(S)-hydroxy-hexacosenoyl-CoA + NADP+  (cytosol)
   Genes: HSD17B12

778. MAR02336, EC 4.2.1.134
   3(S)-hydroxy-hexacosenoyl-CoA => H2O + trans,cis-2,17-hexacosadienoyl-CoA  (cytosol)
   Genes: HACD3 or HIGD2A or HACD1 or HACD4 or HACD2

779. MAR02338, EC 1.3.1.93
   H+ + NADPH + trans,cis-2,17-hexacosadienoyl-CoA => hexacosenoyl-CoA + NADP+  (cytosol)
   Genes: TECR or TECRL

780. Hexacosenoyl-CoA hydrolase (MAR00346), EC 3.1.2.2
   H2O + hexacosenoyl-CoA => CoA + H+ + ximenic acid  (cytosol)
   Genes: BAAT or ACOT6

781. MAR00345, EC 6.2.1.3
   ATP + CoA + ximenic acid => AMP + hexacosenoyl-CoA + PPi  (cytosol)
   Genes: ACSL4 or ACSBG1 or ACSL3 or ACSBG2 or SLC27A2 or ACSL1 or ACSL6 or ACSL5

782. (reversible) (MAR02918_REV), EC 2.3.1.21
   hexacosenoyl-CoA + L-carnitine => CoA + hexacosenoylcarnitine  (cytosol)
   Genes: CPT1A or CPT1C or CPT1B

783. MAR02918, EC 2.3.1.21
   CoA + hexacosenoylcarnitine => hexacosenoyl-CoA + L-carnitine  (cytosol)
   Genes: CPT1A or CPT1C or CPT1B

784. MAR02687, EC 2.3.1.21
   9-eicosenoyl-CoA + L-carnitine => CoA + eicosenoylcarnitine(11)  (cytosol)
   Genes: CPT1A or CPT1C or CPT1B

785. (reversible) (MAR02687_REV), EC 2.3.1.21
   CoA + eicosenoylcarnitine(11) => 9-eicosenoyl-CoA + L-carnitine  (cytosol)
   Genes: CPT1A or CPT1C or CPT1B

786. MAR02690, EC 2.3.1.21
   (8Z,11Z)-eicosadienoyl-CoA + L-carnitine => (8Z,11Z)-eicosadienoylcarnitine + CoA  (cytosol)
   Genes: CPT1A or CPT1C or CPT1B

787. (reversible) (MAR02690_REV), EC 2.3.1.21
   (8Z,11Z)-eicosadienoylcarnitine + CoA => (8Z,11Z)-eicosadienoyl-CoA + L-carnitine  (cytosol)
   Genes: CPT1A or CPT1C or CPT1B

788. (reversible) (MAR02699_REV), EC 2.3.1.21
   heneicosanoyl-CoA + L-carnitine => CoA + heneicosanoylcarnitine  (cytosol)
   Genes: CPT1A or CPT1C or CPT1B

789. MAR02699, EC 2.3.1.21
   CoA + heneicosanoylcarnitine => heneicosanoyl-CoA + L-carnitine  (cytosol)
   Genes: CPT1A or CPT1C or CPT1B

790. (reversible) (MAR02702_REV), EC 2.3.1.21
   docosanoyl-CoA + L-carnitine => CoA + docosanoylcarnitine  (cytosol)
   Genes: CPT1A or CPT1C or CPT1B

791. MAR02702, EC 2.3.1.21
   CoA + docosanoylcarnitine => docosanoyl-CoA + L-carnitine  (cytosol)
   Genes: CPT1A or CPT1C or CPT1B

792. MAR02705, EC 2.3.1.21
   (13Z)-docosenoyl-CoA + L-carnitine => CoA + docosenoylcarnitine  (cytosol)
   Genes: CPT1A or CPT1C or CPT1B

793. (reversible) (MAR02705_REV), EC 2.3.1.21
   CoA + docosenoylcarnitine => (13Z)-docosenoyl-CoA + L-carnitine  (cytosol)
   Genes: CPT1A or CPT1C or CPT1B

794. (reversible) (MAR02711_REV), EC 2.3.1.21
   L-carnitine + linolenoyl-CoA => CoA + octadecatrienoylcarnitine  (cytosol)
   Genes: CPT1A or CPT1C or CPT1B

795. MAR02711, EC 2.3.1.21
   CoA + octadecatrienoylcarnitine => L-carnitine + linolenoyl-CoA  (cytosol)
   Genes: CPT1A or CPT1C or CPT1B

796. MAR02714, EC 2.3.1.21
   (6Z,9Z,12Z,15Z)-octadecatetraenoyl-CoA + L-carnitine => (6Z,9Z,12Z,15Z)-octadecatetraenoylcarnitine + CoA  (cytosol)
   Genes: CPT1A or CPT1C or CPT1B

797. (reversible) (MAR02714_REV), EC 2.3.1.21
   (6Z,9Z,12Z,15Z)-octadecatetraenoylcarnitine + CoA => (6Z,9Z,12Z,15Z)-octadecatetraenoyl-CoA + L-carnitine  (cytosol)
   Genes: CPT1A or CPT1C or CPT1B

798. (6Z,9Z,12Z,15Z)-octadecatetraenoyl-CoA hydrolase (MAR00354), EC 3.1.2.2
   (6Z,9Z,12Z,15Z)-octadecatetraenoyl-CoA + H2O => CoA + H+ + stearidonic acid  (cytosol)
   Genes: ACOT1 or ACOT7 or BAAT

799. MAR00353, EC 6.2.1.3
   ATP + CoA + stearidonic acid => (6Z,9Z,12Z,15Z)-octadecatetraenoyl-CoA + AMP + PPi  (cytosol)
   Genes: ACSL4 or ACSBG1 or ACSL3 or ACSBG2 or SLC27A2 or ACSL1 or ACSL6 or ACSL5

800. Fatty-Acyl Coenzyme A Elongation (N-C20:4CoA) (MAR00745), EC 2.3.1.86
   (6Z,9Z,12Z,15Z)-octadecatetraenoyl-CoA + 5 H+ + malonyl-CoA + 4 NADPH + O2 => (8Z,11Z,14Z,17Z)-eicosatetraenoyl-CoA + CO2 + CoA + 3 H2O + 4 NADP+  (cytosol)
   Genes: ELOVL5 or ELOVL4 or ELOVL6 or ELOVL2

801. Fatty Acyl Coenzyme A Desaturase (N-C20:4CoA -> N-C20:5CoA) (MAR00186), EC 1.14.19.1
   (8Z,11Z,14Z,17Z)-eicosatetraenoyl-CoA + H+ + NADH + O2 => (5Z,8Z,11Z,14Z,17Z)-eicosapentaenoyl-CoA + 2 H2O + NAD+  (cytosol)
   Genes: FADS1

802. (5Z,8Z,11Z,14Z,17Z)-eicosapentaenoyl-CoA hydrolase (MAR00362), EC 3.1.2.2
   (5Z,8Z,11Z,14Z,17Z)-eicosapentaenoyl-CoA + H2O => CoA + EPA + H+  (cytosol)
   Genes: ACOT1 or BAAT or ACOT6

803. MAR00361, EC 6.2.1.3
   ATP + CoA + EPA => (5Z,8Z,11Z,14Z,17Z)-eicosapentaenoyl-CoA + AMP + PPi  (cytosol)
   Genes: ACSL4 or ACSBG1 or ACSL3 or ACSBG2 or SLC27A2 or ACSL1 or ACSL6 or ACSL5

804. Fatty-Acyl Coenzyme A Elongation (N-C20:5CoA) (MAR00749), EC 2.3.1.86
   (5Z,8Z,11Z,14Z,17Z)-eicosapentaenoyl-CoA + 5 H+ + malonyl-CoA + 4 NADPH + O2 => (7Z,10Z,13Z,16Z,19Z)-docosapentaenoyl-CoA + CO2 + CoA + 3 H2O + 4 NADP+  (cytosol)
   Genes: ELOVL5 or ELOVL4 or ELOVL6 or ELOVL2

805. (7Z,10Z,13Z,16Z,19Z)-docosapentaenoyl-CoA hydrolase (MAR00366), EC 3.1.2.2
   (7Z,10Z,13Z,16Z,19Z)-docosapentaenoyl-CoA + H2O => CoA + DPA + H+  (cytosol)
   Genes: BAAT or ACOT6

806. MAR00365, EC 6.2.1.3
   ATP + CoA + DPA => (7Z,10Z,13Z,16Z,19Z)-docosapentaenoyl-CoA + AMP + PPi  (cytosol)
   Genes: ACSL4 or ACSBG1 or ACSL3 or ACSBG2 or SLC27A2 or ACSL1 or ACSL6 or ACSL5

807. MAR02495
   (7Z,10Z,13Z,16Z,19Z)-docosapentaenoyl-CoA + H+ + NADPH + O2 => (4Z,7Z,10Z,13Z,16Z,19Z)-docosahexaenoyl-CoA + 2 H2O + NADP+  (cytosol)

808. (4Z,7Z,10Z,13Z,16Z,19Z)-docosahexaenoyl-CoA hydrolase (MAR00378), EC 3.1.2.2
   (4Z,7Z,10Z,13Z,16Z,19Z)-docosahexaenoyl-CoA + H2O => CoA + DHA + H+  (cytosol)
   Genes: BAAT or ACOT6

809. MAR00377, EC 6.2.1.3
   ATP + CoA + DHA => (4Z,7Z,10Z,13Z,16Z,19Z)-docosahexaenoyl-CoA + AMP + PPi  (cytosol)
   Genes: ACSL4 or ACSBG1 or ACSL3 or ACSBG2 or SLC27A2 or ACSL1 or ACSL6 or ACSL5

810. MAR02730, EC 2.3.1.21
   (4Z,7Z,10Z,13Z,16Z,19Z)-docosahexaenoyl-CoA + L-carnitine => CoA + docosahexaenoylcarnitine  (cytosol)
   Genes: CPT1A or CPT1C or CPT1B

811. (reversible) (MAR02730_REV), EC 2.3.1.21
   CoA + docosahexaenoylcarnitine => (4Z,7Z,10Z,13Z,16Z,19Z)-docosahexaenoyl-CoA + L-carnitine  (cytosol)
   Genes: CPT1A or CPT1C or CPT1B

812. MAR03437
   (4Z,7Z,10Z,13Z,16Z,19Z)-docosahexaenoyl-CoA + 3 H+ + NADPH => (7Z,10Z,13Z,16Z)-docosatetraenoyl-CoA + NADP+  (cytosol)

813. (7Z,10Z,13Z,16Z)-docosatetraenoyl-CoA hydrolase (MAR00414), EC 3.1.2.2
   (7Z,10Z,13Z,16Z)-docosatetraenoyl-CoA + H2O => adrenic acid + CoA + H+  (cytosol)
   Genes: BAAT or ACOT6

814. MAR00413, EC 6.2.1.3
   adrenic acid + ATP + CoA => (7Z,10Z,13Z,16Z)-docosatetraenoyl-CoA + AMP + PPi  (cytosol)
   Genes: ACSL4 or ACSBG1 or ACSL3 or ACSBG2 or SLC27A2 or ACSL1 or ACSL6 or ACSL5

815. MAR02393
   (7Z,10Z,13Z,16Z)-docosatetraenoyl-CoA + H+ + NADPH + O2 => (4Z,7Z,10Z,13Z,16Z)-docosapentaenoyl-CoA + 2 H2O + NADP+  (cytosol)

816. (4Z,7Z,10Z,13Z,16Z)-docosapentaenoyl-CoA hydrolase (MAR00426), EC 3.1.2.2
   (4Z,7Z,10Z,13Z,16Z)-docosapentaenoyl-CoA + H2O => (4Z,7Z,10Z,13Z,16Z)-DPA + CoA + H+  (cytosol)
   Genes: BAAT or ACOT6

817. MAR00425, EC 6.2.1.3
   (4Z,7Z,10Z,13Z,16Z)-DPA + ATP + CoA => (4Z,7Z,10Z,13Z,16Z)-docosapentaenoyl-CoA + AMP + PPi  (cytosol)
   Genes: ACSL4 or ACSBG1 or ACSL3 or ACSBG2 or SLC27A2 or ACSL1 or ACSL6 or ACSL5

818. MAR02762, EC 2.3.1.21
   (4Z,7Z,10Z,13Z,16Z)-docosapentaenoyl-CoA + L-carnitine => (4Z,7Z,10Z,13Z,16Z)-docosapentaenoylcarnitine + CoA  (cytosol)
   Genes: CPT1A or CPT1C or CPT1B

819. (reversible) (MAR02762_REV), EC 2.3.1.21
   (4Z,7Z,10Z,13Z,16Z)-docosapentaenoylcarnitine + CoA => (4Z,7Z,10Z,13Z,16Z)-docosapentaenoyl-CoA + L-carnitine  (cytosol)
   Genes: CPT1A or CPT1C or CPT1B

820. MAR02717, EC 2.3.1.21
   (8Z,11Z,14Z,17Z)-eicosatetraenoyl-CoA + L-carnitine => (8Z,11Z,14Z,17Z)-eicosatetraenoylcarnitine + CoA  (cytosol)
   Genes: CPT1A or CPT1C or CPT1B

821. (reversible) (MAR02717_REV), EC 2.3.1.21
   (8Z,11Z,14Z,17Z)-eicosatetraenoylcarnitine + CoA => (8Z,11Z,14Z,17Z)-eicosatetraenoyl-CoA + L-carnitine  (cytosol)
   Genes: CPT1A or CPT1C or CPT1B

822. (8Z,11Z,14Z,17Z)-eicosatetraenoyl-CoA hydrolase (MAR00358), EC 3.1.2.2
   (8Z,11Z,14Z,17Z)-eicosatetraenoyl-CoA + H2O => CoA + H+ + omega-3-arachidonic acid  (cytosol)
   Genes: ACOT1 or BAAT or ACOT6

823. MAR00357, EC 6.2.1.3
   ATP + CoA + omega-3-arachidonic acid => (8Z,11Z,14Z,17Z)-eicosatetraenoyl-CoA + AMP + PPi  (cytosol)
   Genes: ACSL4 or ACSBG1 or ACSL3 or ACSBG2 or SLC27A2 or ACSL1 or ACSL6 or ACSL5

824. MAR02484, EC 1.14.19.-
   (8Z,11Z,14Z,17Z)-eicosatetraenoyl-CoA + H+ + NADPH + O2 => (5Z,8Z,11Z,14Z,17Z)-eicosapentaenoyl-CoA + 2 H2O + NADP+  (cytosol)
   Genes: FADS2 or FADS1 or FADS3

825. MAR02486, EC 2.3.1.199
   (5Z,8Z,11Z,14Z,17Z)-eicosapentaenoyl-CoA + H+ + malonyl-CoA => 3-oxo-docosa-7,10,13,16,19-all-cis-pentaenoyl-CoA + CO2 + CoA  (cytosol)
   Genes: ELOVL5 or ELOVL1 or ELOVL4 or ELOVL3 or ELOVL7 or ELOVL6 or ELOVL2

826. MAR02489, EC 1.1.1.330
   3-oxo-docosa-7,10,13,16,19-all-cis-pentaenoyl-CoA + H+ + NADPH => 3(S)-hydroxy-docosa-7,10,13,16,19-all-cis-pentaenoyl-CoA + NADP+  (cytosol)
   Genes: HSD17B12

827. MAR02491, EC 4.2.1.134
   3(S)-hydroxy-docosa-7,10,13,16,19-all-cis-pentaenoyl-CoA => 2-trans-7,10,13,16,19-all-cis-docosahexaenoyl-CoA + H2O  (cytosol)
   Genes: HACD3 or HIGD2A or HACD1 or HACD4 or HACD2

828. MAR02493, EC 1.3.1.93
   2-trans-7,10,13,16,19-all-cis-docosahexaenoyl-CoA + H+ + NADPH => (7Z,10Z,13Z,16Z,19Z)-docosapentaenoyl-CoA + NADP+  (cytosol)
   Genes: TECR or TECRL

829. MAR02497, EC 2.3.1.199
   (7Z,10Z,13Z,16Z,19Z)-docosapentaenoyl-CoA + H+ + malonyl-CoA => 3-oxo-all-cis-6,9,12,15,18-tetracosapentaenoyl-CoA + CO2 + CoA  (cytosol)
   Genes: ELOVL5 or ELOVL1 or ELOVL4 or ELOVL3 or ELOVL7 or ELOVL6 or ELOVL2

830. MAR02499, EC 1.1.1.330
   3-oxo-all-cis-6,9,12,15,18-tetracosapentaenoyl-CoA + H+ + NADPH => 3(S)-hydroxy-tetracosa-9,12,15,18,21-all-cis-pentaenoyl-CoA + NADP+  (cytosol)
   Genes: HSD17B12

831. MAR02501, EC 4.2.1.134
   3(S)-hydroxy-tetracosa-9,12,15,18,21-all-cis-pentaenoyl-CoA => 2-trans-9,12,15,18,21-all-cis-tetracosahexaenoyl-CoA + H2O  (cytosol)
   Genes: HACD3 or HIGD2A or HACD1 or HACD4 or HACD2

832. MAR02503, EC 1.3.1.93
   2-trans-9,12,15,18,21-all-cis-tetracosahexaenoyl-CoA + H+ + NADPH => (9Z,12Z,15Z,18Z,21Z)-tetracosapentaenoyl-CoA + NADP+  (cytosol)
   Genes: TECR or TECRL

833. (9Z,12Z,15Z,18Z,21Z)-tetracosapentaenoyl-CoA hydrolase (MAR00370), EC 3.1.2.2
   (9Z,12Z,15Z,18Z,21Z)-tetracosapentaenoyl-CoA + H2O => (9Z,12Z,15Z,18Z,21Z)-TPA + CoA + H+  (cytosol)
   Genes: BAAT or ACOT6

834. MAR00369, EC 6.2.1.3
   (9Z,12Z,15Z,18Z,21Z)-TPA + ATP + CoA => (9Z,12Z,15Z,18Z,21Z)-tetracosapentaenoyl-CoA + AMP + PPi  (cytosol)
   Genes: ACSL4 or ACSBG1 or ACSL3 or ACSBG2 or SLC27A2 or ACSL1 or ACSL6 or ACSL5

835. MAR02505, EC 1.14.19.3
   (9Z,12Z,15Z,18Z,21Z)-tetracosapentaenoyl-CoA + H+ + NADH + O2 => (6Z,9Z,12Z,15Z,18Z,21Z)-tetracosahexaenoyl-CoA + 2 H2O + NAD+  (cytosol)
   Genes: FADS2 or FADS1 or FADS3

836. (6Z,9Z,12Z,15Z,18Z,21Z)-tetracosahexaenoyl-CoA hydrolase (MAR00374), EC 3.1.2.2
   (6Z,9Z,12Z,15Z,18Z,21Z)-tetracosahexaenoyl-CoA + H2O => (6Z,9Z,12Z,15Z,18Z,21Z)-THA + CoA + H+  (cytosol)
   Genes: BAAT or ACOT6

837. MAR00373, EC 6.2.1.3
   (6Z,9Z,12Z,15Z,18Z,21Z)-THA + ATP + CoA => (6Z,9Z,12Z,15Z,18Z,21Z)-tetracosahexaenoyl-CoA + AMP + PPi  (cytosol)
   Genes: ACSL4 or ACSBG1 or ACSL3 or ACSBG2 or SLC27A2 or ACSL1 or ACSL6 or ACSL5

838. MAR02930, EC 2.3.1.21
   (6Z,9Z,12Z,15Z,18Z,21Z)-tetracosahexaenoyl-CoA + L-carnitine => (6Z,9Z,12Z,15Z,18Z,21Z)-tetracosahexaenoylcarnitine + CoA  (cytosol)
   Genes: CPT1A or CPT1C or CPT1B

839. (reversible) (MAR02930_REV), EC 2.3.1.21
   (6Z,9Z,12Z,15Z,18Z,21Z)-tetracosahexaenoylcarnitine + CoA => (6Z,9Z,12Z,15Z,18Z,21Z)-tetracosahexaenoyl-CoA + L-carnitine  (cytosol)
   Genes: CPT1A or CPT1C or CPT1B

840. MAR02720, EC 2.3.1.21
   (5Z,8Z,11Z,14Z,17Z)-eicosapentaenoyl-CoA + L-carnitine => (5Z,8Z,11Z,14Z,17Z)-eicosapentaenoylcarnitine + CoA  (cytosol)
   Genes: CPT1A or CPT1C or CPT1B

841. (reversible) (MAR02720_REV), EC 2.3.1.21
   (5Z,8Z,11Z,14Z,17Z)-eicosapentaenoylcarnitine + CoA => (5Z,8Z,11Z,14Z,17Z)-eicosapentaenoyl-CoA + L-carnitine  (cytosol)
   Genes: CPT1A or CPT1C or CPT1B

842. MAR02726, EC 2.3.1.21
   (7Z,10Z,13Z,16Z,19Z)-docosapentaenoyl-CoA + L-carnitine => (7Z,10Z,13Z,16Z,19Z)-docosapentaenoylcarnitine + CoA  (cytosol)
   Genes: CPT1A or CPT1C or CPT1B

843. (reversible) (MAR02726_REV), EC 2.3.1.21
   (7Z,10Z,13Z,16Z,19Z)-docosapentaenoylcarnitine + CoA => (7Z,10Z,13Z,16Z,19Z)-docosapentaenoyl-CoA + L-carnitine  (cytosol)
   Genes: CPT1A or CPT1C or CPT1B

844. MAR02733, EC 2.3.1.21
   (11Z,14Z,17Z)-eicosatrienoyl-CoA + L-carnitine => (11Z,14Z,17Z)-eicosatrienoylcarnitine + CoA  (cytosol)
   Genes: CPT1A or CPT1C or CPT1B

845. (reversible) (MAR02733_REV), EC 2.3.1.21
   (11Z,14Z,17Z)-eicosatrienoylcarnitine + CoA => (11Z,14Z,17Z)-eicosatrienoyl-CoA + L-carnitine  (cytosol)
   Genes: CPT1A or CPT1C or CPT1B

846. (11Z,14Z,17Z)-eicosatrienoyl-CoA hydrolase (MAR00382), EC 3.1.2.2
   (11Z,14Z,17Z)-eicosatrienoyl-CoA + H2O => (11Z,14Z,17Z)-eicosatrienoic acid + CoA + H+  (cytosol)
   Genes: ACOT1 or ACOT7 or BAAT

847. MAR00381, EC 6.2.1.3
   (11Z,14Z,17Z)-eicosatrienoic acid + ATP + CoA => (11Z,14Z,17Z)-eicosatrienoyl-CoA + AMP + PPi  (cytosol)
   Genes: ACSL4 or ACSBG1 or ACSL3 or ACSBG2 or SLC27A2 or ACSL1 or ACSL6 or ACSL5

848. MAR02540, EC 2.3.1.199
   (11Z,14Z,17Z)-eicosatrienoyl-CoA + H+ + malonyl-CoA => 3-oxo-docosa-13,16,19-all-cis-trienoyl-CoA + CO2 + CoA  (cytosol)
   Genes: ELOVL5 or ELOVL1 or ELOVL4 or ELOVL3 or ELOVL7 or ELOVL6 or ELOVL2

849. MAR02541, EC 1.1.1.330
   3-oxo-docosa-13,16,19-all-cis-trienoyl-CoA + H+ + NADPH => 3(S)-hydroxy-docosa-13,16,19-all-cis-trienoyl-CoA + NADP+  (cytosol)
   Genes: HSD17B12

850. MAR02542, EC 4.2.1.134
   3(S)-hydroxy-docosa-13,16,19-all-cis-trienoyl-CoA => H2O + trans,cis,cis,cis-2,13,16,19-docosatetraenoyl-CoA  (cytosol)
   Genes: HACD3 or HIGD2A or HACD1 or HACD4 or HACD2

851. MAR02543, EC 1.3.1.93
   H+ + NADPH + trans,cis,cis,cis-2,13,16,19-docosatetraenoyl-CoA => 13,16,19-docosatrienoyl-CoA + NADP+  (cytosol)
   Genes: TECR or TECRL

852. 13,16,19-docosatrienoyl-CoA hydrolase (MAR00386), EC 3.1.2.2
   13,16,19-docosatrienoyl-CoA + H2O => 13,16,19-docosatrienoic acid + CoA + H+  (cytosol)
   Genes: BAAT or ACOT6

853. MAR00385, EC 6.2.1.3
   13,16,19-docosatrienoic acid + ATP + CoA => 13,16,19-docosatrienoyl-CoA + AMP + PPi  (cytosol)
   Genes: ACSL4 or ACSBG1 or ACSL3 or ACSBG2 or SLC27A2 or ACSL1 or ACSL6 or ACSL5

854. MAR02736, EC 2.3.1.21
   13,16,19-docosatrienoyl-CoA + L-carnitine => 13,16,19-docosatrienoylcarnitine + CoA  (cytosol)
   Genes: CPT1A or CPT1C or CPT1B

855. (reversible) (MAR02736_REV), EC 2.3.1.21
   13,16,19-docosatrienoylcarnitine + CoA => 13,16,19-docosatrienoyl-CoA + L-carnitine  (cytosol)
   Genes: CPT1A or CPT1C or CPT1B

856. MAR02739, EC 2.3.1.21
   10,13,16,19-docosatetraenoyl-CoA + L-carnitine => 10,13,16,19-docosatetraenoylcarnitine + CoA  (cytosol)
   Genes: CPT1A or CPT1C or CPT1B

857. (reversible) (MAR02739_REV), EC 2.3.1.21
   10,13,16,19-docosatetraenoylcarnitine + CoA => 10,13,16,19-docosatetraenoyl-CoA + L-carnitine  (cytosol)
   Genes: CPT1A or CPT1C or CPT1B

858. 10,13,16,19-docosatetraenoyl-CoA hydrolase (MAR00390), EC 3.1.2.2
   10,13,16,19-docosatetraenoyl-CoA + H2O => 10,13,16,19-docosatetraenoic acid + CoA + H+  (cytosol)
   Genes: BAAT or ACOT6

859. MAR00389, EC 6.2.1.3
   10,13,16,19-docosatetraenoic acid + ATP + CoA => 10,13,16,19-docosatetraenoyl-CoA + AMP + PPi  (cytosol)
   Genes: ACSL4 or ACSBG1 or ACSL3 or ACSBG2 or SLC27A2 or ACSL1 or ACSL6 or ACSL5

860. MAR02522, EC 2.3.1.199
   10,13,16,19-docosatetraenoyl-CoA + H+ + malonyl-CoA => 3-oxo-tetracosa-12,15,18,21-all-cis-tetraenoyl-CoA + CO2 + CoA  (cytosol)
   Genes: ELOVL5 or ELOVL1 or ELOVL4 or ELOVL3 or ELOVL7 or ELOVL6 or ELOVL2

861. MAR02524, EC 1.1.1.330
   3-oxo-tetracosa-12,15,18,21-all-cis-tetraenoyl-CoA + H+ + NADPH => 3(S)-hydroxy-tetracosa-12,15,18,21-all-cis-tetraenoyl-CoA + NADP+  (cytosol)
   Genes: HSD17B12

862. MAR02399, EC 4.2.1.134
   3(S)-hydroxy-tetracosa-12,15,18,21-all-cis-tetraenoyl-CoA => 2-trans-9,12,15,18-all-cis-tetracosapentaenoyl-CoA + H2O  (cytosol)
   Genes: HACD3 or HIGD2A or HACD1 or HACD4 or HACD2

863. MAR02401, EC 1.3.1.93
   2-trans-9,12,15,18-all-cis-tetracosapentaenoyl-CoA + H+ + NADPH => (9Z,12Z,15Z,18Z)-tetracosatetraenoyl-CoA + NADP+  (cytosol)
   Genes: TECR or TECRL

864. (9Z,12Z,15Z,18Z)-tetracosatetraenoyl-CoA hydrolase (MAR00418), EC 3.1.2.2
   (9Z,12Z,15Z,18Z)-tetracosatetraenoyl-CoA + H2O => (9Z,12Z,15Z,18Z)-TTA + CoA + H+  (cytosol)
   Genes: BAAT or ACOT6

865. MAR00417, EC 6.2.1.3
   (9Z,12Z,15Z,18Z)-TTA + ATP + CoA => (9Z,12Z,15Z,18Z)-tetracosatetraenoyl-CoA + AMP + PPi  (cytosol)
   Genes: ACSL4 or ACSBG1 or ACSL3 or ACSBG2 or SLC27A2 or ACSL1 or ACSL6 or ACSL5

866. MAR02403
   (9Z,12Z,15Z,18Z)-tetracosatetraenoyl-CoA + H+ + NADPH + O2 => (6Z,9Z,12Z,15Z,18Z)-tetracosapentaenoyl-CoA + 2 H2O + NADP+  (cytosol)

867. (6Z,9Z,12Z,15Z,18Z)-tetracosapentaenoyl-CoA hydrolase (MAR00422), EC 3.1.2.2
   (6Z,9Z,12Z,15Z,18Z)-tetracosapentaenoyl-CoA + H2O => (6Z,9Z,12Z,15Z,18Z)-TPA + CoA + H+  (cytosol)
   Genes: BAAT or ACOT6

868. MAR00421, EC 6.2.1.3
   (6Z,9Z,12Z,15Z,18Z)-TPA + ATP + CoA => (6Z,9Z,12Z,15Z,18Z)-tetracosapentaenoyl-CoA + AMP + PPi  (cytosol)
   Genes: ACSL4 or ACSBG1 or ACSL3 or ACSBG2 or SLC27A2 or ACSL1 or ACSL6 or ACSL5

869. MAR02927, EC 2.3.1.21
   (6Z,9Z,12Z,15Z,18Z)-tetracosapentaenoyl-CoA + L-carnitine => (6Z,9Z,12Z,15Z,18Z)-tetracosapentaenoylcarnitine + CoA  (cytosol)
   Genes: CPT1A or CPT1C or CPT1B

870. (reversible) (MAR02927_REV), EC 2.3.1.21
   (6Z,9Z,12Z,15Z,18Z)-tetracosapentaenoylcarnitine + CoA => (6Z,9Z,12Z,15Z,18Z)-tetracosapentaenoyl-CoA + L-carnitine  (cytosol)
   Genes: CPT1A or CPT1C or CPT1B

871. palmitoyl-CoA:L-carnitine O-palmitoyltransferase (reversible) (MAR02742_REV), EC 2.3.1.21
   L-carnitine + linoleoyl-CoA => CoA + linoleic-carnitine  (cytosol)
   Genes: CPT1A or CPT1C or CPT1B

872. palmitoyl-CoA:L-carnitine O-palmitoyltransferase (MAR02742), EC 2.3.1.21
   CoA + linoleic-carnitine => L-carnitine + linoleoyl-CoA  (cytosol)
   Genes: CPT1A or CPT1C or CPT1B

873. (reversible) (MAR02746_REV), EC 2.3.1.21
   gamma-linolenoyl-CoA + L-carnitine => CoA + gamma-linolenoylcarnitine  (cytosol)
   Genes: CPT1A or CPT1C or CPT1B

874. MAR02746, EC 2.3.1.21
   CoA + gamma-linolenoylcarnitine => gamma-linolenoyl-CoA + L-carnitine  (cytosol)
   Genes: CPT1A or CPT1C or CPT1B

875. Gamma-linolenoyl-CoA hydrolase (MAR00402), EC 3.1.2.2
   gamma-linolenoyl-CoA + H2O => CoA + gamma-linolenate + H+  (cytosol)
   Genes: ACOT1 or ACOT7 or BAAT or ACOT13 or THEM4

876. MAR00401, EC 6.2.1.3
   ATP + CoA + gamma-linolenate => AMP + gamma-linolenoyl-CoA + PPi  (cytosol)
   Genes: ACSL4 or ACSBG1 or ACSL3 or ACSBG2 or SLC27A2 or ACSL1 or ACSL6 or ACSL5

877. Fatty-Acyl Coenzyme A Elongation (N-C18:3CoA) (MAR00743), EC 2.3.1.86
   gamma-linolenoyl-CoA + 5 H+ + malonyl-CoA + 4 NADPH + O2 => CO2 + CoA + dihomo-gamma-linolenoyl-CoA + 3 H2O + 4 NADP+  (cytosol)
   Genes: ELOVL5 or ELOVL4 or ELOVL6 or ELOVL2

878. Fatty Acyl Coenzyme A Desaturase (N-C20:3CoA -> N-C20:4CoA) (MAR00181), EC 1.14.19.1
   dihomo-gamma-linolenoyl-CoA + H+ + NADH + O2 => arachidonyl-CoA + 2 H2O + NAD+  (cytosol)
   Genes: FADS1

879. Fatty-Acyl Coenzyme A Elongation (N-C20:4CoA) (MAR00747), EC 2.3.1.86
   arachidonyl-CoA + 5 H+ + malonyl-CoA + 4 NADPH + O2 => (7Z,10Z,13Z,16Z)-docosatetraenoyl-CoA + CO2 + CoA + 3 H2O + 4 NADP+  (cytosol)
   Genes: ELOVL5 or ELOVL4 or ELOVL6 or ELOVL2

880. MAR02395, EC 2.3.1.199
   (7Z,10Z,13Z,16Z)-docosatetraenoyl-CoA + H+ + malonyl-CoA => 3-oxo-tetracosa-9,12,15,18-all-cis-tetraenoyl-CoA + CO2 + CoA  (cytosol)
   Genes: ELOVL5 or ELOVL1 or ELOVL4 or ELOVL3 or ELOVL7 or ELOVL6 or ELOVL2

881. MAR02397, EC 1.1.1.330
   3-oxo-tetracosa-9,12,15,18-all-cis-tetraenoyl-CoA + H+ + NADPH => 3(S)-hydroxy-tetracosa-12,15,18,21-all-cis-tetraenoyl-CoA + NADP+  (cytosol)
   Genes: HSD17B12

882. MAR02526, EC 4.2.1.134
   3(S)-hydroxy-tetracosa-12,15,18,21-all-cis-tetraenoyl-CoA => H2O + trans,cis,cis,cis,cis-2,12,15,18,21-tetracosapentaenoyl-CoA  (cytosol)
   Genes: HACD3 or HIGD2A or HACD1 or HACD4 or HACD2

883. MAR02528, EC 1.3.1.93
   H+ + NADPH + trans,cis,cis,cis,cis-2,12,15,18,21-tetracosapentaenoyl-CoA => 12,15,18,21-tetracosatetraenoyl-CoA + NADP+  (cytosol)
   Genes: TECR or TECRL

884. 12,15,18,21-tetracosatetraenoyl-CoA hydrolase (MAR00394), EC 3.1.2.2
   12,15,18,21-tetracosatetraenoyl-CoA + H2O => 12,15,18,21-tetracosatetraenoic acid + CoA + H+  (cytosol)
   Genes: BAAT or ACOT6

885. MAR00393, EC 6.2.1.3
   12,15,18,21-tetracosatetraenoic acid + ATP + CoA => 12,15,18,21-tetracosatetraenoyl-CoA + AMP + PPi  (cytosol)
   Genes: ACSL4 or ACSBG1 or ACSL3 or ACSBG2 or SLC27A2 or ACSL1 or ACSL6 or ACSL5

886. MAR02877, EC 2.3.1.21
   12,15,18,21-tetracosatetraenoyl-CoA + L-carnitine => 12,15,18,21-tetracosatetraenoylcarnitine + CoA  (cytosol)
   Genes: CPT1A or CPT1C or CPT1B

887. (reversible) (MAR02877_REV), EC 2.3.1.21
   12,15,18,21-tetracosatetraenoylcarnitine + CoA => 12,15,18,21-tetracosatetraenoyl-CoA + L-carnitine  (cytosol)
   Genes: CPT1A or CPT1C or CPT1B

888. (reversible) (MAR02752_REV), EC 2.3.1.21
   dihomo-gamma-linolenoyl-CoA + L-carnitine => CoA + eicosatrienoylcarnitine  (cytosol)
   Genes: CPT1A or CPT1C or CPT1B

889. MAR02752, EC 2.3.1.21
   CoA + eicosatrienoylcarnitine => dihomo-gamma-linolenoyl-CoA + L-carnitine  (cytosol)
   Genes: CPT1A or CPT1C or CPT1B

890. Dihomo-gamma-linolenoyl-CoA hydrolase (MAR00406), EC 3.1.2.2
   dihomo-gamma-linolenoyl-CoA + H2O => CoA + dihomo-gamma-linolenate + H+  (cytosol)
   Genes: ACOT1 or ACOT7 or BAAT or ACOT13 or THEM4

891. MAR00405, EC 6.2.1.3
   ATP + CoA + dihomo-gamma-linolenate => AMP + dihomo-gamma-linolenoyl-CoA + PPi  (cytosol)
   Genes: ACSL4 or ACSBG1 or ACSL3 or ACSBG2 or SLC27A2 or ACSL1 or ACSL6 or ACSL5

892. MAR02380, EC 1.14.19.-
   dihomo-gamma-linolenoyl-CoA + H+ + NADPH + O2 => arachidonyl-CoA + 2 H2O + NADP+  (cytosol)
   Genes: FADS2 or FADS1 or FADS3

893. MAR02383, EC 2.3.1.199
   arachidonyl-CoA + H+ + malonyl-CoA => 3-oxo-docosa-7,10,13,16-all-cis-tetraenoyl-CoA + CO2 + CoA  (cytosol)
   Genes: ELOVL5 or ELOVL1 or ELOVL4 or ELOVL3 or ELOVL7 or ELOVL6 or ELOVL2

894. MAR02387, EC 1.1.1.330
   3-oxo-docosa-7,10,13,16-all-cis-tetraenoyl-CoA + H+ + NADPH => 3(S)-hydroxy-docosa-7,10,13,16-all-cis-tetraenoyl-CoA + NADP+  (cytosol)
   Genes: HSD17B12

895. MAR02389, EC 4.2.1.134
   3(S)-hydroxy-docosa-7,10,13,16-all-cis-tetraenoyl-CoA => (2E,7Z,10Z,13Z,16Z)-docosapentaenoyl-CoA + H2O  (cytosol)
   Genes: HACD3 or HIGD2A or HACD1 or HACD4 or HACD2

896. MAR02391
   (2E,7Z,10Z,13Z,16Z)-docosapentaenoyl-CoA + H+ + NADPH => (7Z,10Z,13Z,16Z)-docosatetraenoyl-CoA + NADP+  (cytosol)

897. MAR02759, EC 2.3.1.21
   (7Z,10Z,13Z,16Z)-docosatetraenoyl-CoA + L-carnitine => CoA + ocosatetraenoylcarnitine  (cytosol)
   Genes: CPT1A or CPT1C or CPT1B

898. (reversible) (MAR02759_REV), EC 2.3.1.21
   CoA + ocosatetraenoylcarnitine => (7Z,10Z,13Z,16Z)-docosatetraenoyl-CoA + L-carnitine  (cytosol)
   Genes: CPT1A or CPT1C or CPT1B

899. (reversible) (MAR03437_REV)
   (7Z,10Z,13Z,16Z)-docosatetraenoyl-CoA + NADP+ => (4Z,7Z,10Z,13Z,16Z,19Z)-docosahexaenoyl-CoA + 3 H+ + NADPH  (cytosol)

900. MAR03439
   (7Z,10Z,13Z,16Z)-docosatetraenoyl-CoA + malonyl-CoA => 3-oxo-all-cis-6,9,12,15,18-tetracosapentaenoyl-CoA + CO2 + CoA + H+  (cytosol)
   Genes: ELOVL5 or ELOVL4 or ELOVL6 or ELOVL2

901. palmitoyl-CoA:L-carnitine O-palmitoyltransferase (reversible) (MAR02755_REV), EC 2.3.1.21
   arachidonyl-CoA + L-carnitine => arachidonyl-carnitine + CoA  (cytosol)
   Genes: CPT1A or CPT1C or CPT1B

902. palmitoyl-CoA:L-carnitine O-palmitoyltransferase (MAR02755), EC 2.3.1.21
   arachidonyl-carnitine + CoA => arachidonyl-CoA + L-carnitine  (cytosol)
   Genes: CPT1A or CPT1C or CPT1B

903. MAR02768, EC 2.3.1.21
   (11Z,14Z)-eicosadienoyl-CoA + L-carnitine => CoA + eicosadienoylcarnitine  (cytosol)
   Genes: CPT1A or CPT1C or CPT1B

904. (reversible) (MAR02768_REV), EC 2.3.1.21
   CoA + eicosadienoylcarnitine => (11Z,14Z)-eicosadienoyl-CoA + L-carnitine  (cytosol)
   Genes: CPT1A or CPT1C or CPT1B

905. (11Z,14Z)-eicosadienoyl-CoA hydrolase (MAR00430), EC 3.1.2.2
   (11Z,14Z)-eicosadienoyl-CoA + H2O => (11Z,14Z)-eicosadienoic acid + CoA + H+  (cytosol)
   Genes: ACOT1 or BAAT or ACOT6

906. MAR00429, EC 6.2.1.3
   (11Z,14Z)-eicosadienoic acid + ATP + CoA => (11Z,14Z)-eicosadienoyl-CoA + AMP + PPi  (cytosol)
   Genes: ACSL4 or ACSBG1 or ACSL3 or ACSBG2 or SLC27A2 or ACSL1 or ACSL6 or ACSL5

907. MAR00542, EC 2.3.1.15
   (11Z,14Z)-eicosadienoyl-CoA + sn-glycerol-3-phosphate => 1-acylglycerol-3P-11,14-eicosa + CoA  (cytosol)
   Genes: GPAM or GPAT3 or GPAT4 or GPAT2

908. MAR02433, EC 2.3.1.199
   (11Z,14Z)-eicosadienoyl-CoA + H+ + malonyl-CoA => 3-oxodocasa-cis,cis-13,16-dienoyl-CoA + CO2 + CoA  (cytosol)
   Genes: ELOVL5 or ELOVL1 or ELOVL4 or ELOVL3 or ELOVL7 or ELOVL6 or ELOVL2

909. MAR02434, EC 1.1.1.330
   3-oxodocasa-cis,cis-13,16-dienoyl-CoA + H+ + NADPH => (3S)-hydroxy-docasa-cis,cis-13,16-dienoyl-CoA + NADP+  (cytosol)
   Genes: HSD17B12

910. MAR02435, EC 4.2.1.134
   (3S)-hydroxy-docasa-cis,cis-13,16-dienoyl-CoA => H2O + trans,cis,cis-2,13,16-docasatrienoyl-CoA  (cytosol)
   Genes: HACD3 or HIGD2A or HACD1 or HACD4 or HACD2

911. MAR02436, EC 1.3.1.93
   H+ + NADPH + trans,cis,cis-2,13,16-docasatrienoyl-CoA => (13Z,16Z)-docosadienoyl-CoA + NADP+  (cytosol)
   Genes: TECR or TECRL

912. (13Z,16Z)-docosadienoyl-CoA hydrolase (MAR00434), EC 3.1.2.2
   (13Z,16Z)-docosadienoyl-CoA + H2O => (13Z,16Z)-docosadienoic acid + CoA + H+  (cytosol)
   Genes: BAAT or ACOT6

913. MAR00433, EC 6.2.1.3
   (13Z,16Z)-docosadienoic acid + ATP + CoA => (13Z,16Z)-docosadienoyl-CoA + AMP + PPi  (cytosol)
   Genes: ACSL4 or ACSBG1 or ACSL3 or ACSBG2 or SLC27A2 or ACSL1 or ACSL6 or ACSL5

914. MAR00543, EC 2.3.1.15
   (13Z,16Z)-docosadienoyl-CoA + sn-glycerol-3-phosphate => 1-acylglycerol-3P-13,16-docosa + CoA  (cytosol)
   Genes: GPAM or GPAT3 or GPAT4 or GPAT2

915. MAR02771, EC 2.3.1.21
   (13Z,16Z)-docosadienoyl-CoA + L-carnitine => (13Z,16Z)-docosadienoylcarnitine + CoA + H+  (cytosol)
   Genes: CPT1A or CPT1C or CPT1B

916. (reversible) (MAR02771_REV), EC 2.3.1.21
   (13Z,16Z)-docosadienoylcarnitine + CoA + H+ => (13Z,16Z)-docosadienoyl-CoA + L-carnitine  (cytosol)
   Genes: CPT1A or CPT1C or CPT1B

917. MAR02774, EC 2.3.1.21
   10,13,16-docosatrienoyl-CoA + L-carnitine => 10,13,16-docosatrienoylcarnitine + CoA  (cytosol)
   Genes: CPT1A or CPT1C or CPT1B

918. (reversible) (MAR02774_REV), EC 2.3.1.21
   10,13,16-docosatrienoylcarnitine + CoA => 10,13,16-docosatrienoyl-CoA + L-carnitine  (cytosol)
   Genes: CPT1A or CPT1C or CPT1B

919. 10,13,16-docosatrienoyl-CoA hydrolase (MAR00438), EC 3.1.2.2
   10,13,16-docosatrienoyl-CoA + H2O => 10,13,16-docosatriynoic acid + CoA + H+  (cytosol)
   Genes: BAAT or ACOT6

920. MAR00437, EC 6.2.1.3
   10,13,16-docosatriynoic acid + ATP + CoA => 10,13,16-docosatrienoyl-CoA + AMP + PPi  (cytosol)
   Genes: ACSL4 or ACSBG1 or ACSL3 or ACSBG2 or SLC27A2 or ACSL1 or ACSL6 or ACSL5

921. MAR00544, EC 2.3.1.15
   10,13,16-docosatrienoyl-CoA + sn-glycerol-3-phosphate => 1-acylglycerol-3P-10,13,16-docosa + CoA  (cytosol)
   Genes: GPAM or GPAT3 or GPAT4 or GPAT2

922. (reversible) (MAR02909_REV), EC 2.3.1.21
   L-carnitine + tetracosanoyl-CoA => CoA + tetracosanoylcarnitine  (cytosol)
   Genes: CPT1A or CPT1C or CPT1B

923. MAR02909, EC 2.3.1.21
   CoA + tetracosanoylcarnitine => L-carnitine + tetracosanoyl-CoA  (cytosol)
   Genes: CPT1A or CPT1C or CPT1B

924. MAR02912, EC 2.3.1.21
   (15Z)-tetracosenoyl-CoA + L-carnitine => (15Z)-tetracosenoylcarnitine + CoA  (cytosol)
   Genes: CPT1A or CPT1C or CPT1B

925. (reversible) (MAR02912_REV), EC 2.3.1.21
   (15Z)-tetracosenoylcarnitine + CoA => (15Z)-tetracosenoyl-CoA + L-carnitine  (cytosol)
   Genes: CPT1A or CPT1C or CPT1B

926. MAR02921, EC 2.3.1.21
   (9Z,12Z,15Z,18Z,21Z)-tetracosapentaenoyl-CoA + L-carnitine => (9Z,12Z,15Z,18Z,21Z)-tetracosapentaenoylcarnitine + CoA  (cytosol)
   Genes: CPT1A or CPT1C or CPT1B

927. (reversible) (MAR02921_REV), EC 2.3.1.21
   (9Z,12Z,15Z,18Z,21Z)-tetracosapentaenoylcarnitine + CoA => (9Z,12Z,15Z,18Z,21Z)-tetracosapentaenoyl-CoA + L-carnitine  (cytosol)
   Genes: CPT1A or CPT1C or CPT1B

928. MAR02924, EC 2.3.1.21
   (9Z,12Z,15Z,18Z)-tetracosatetraenoyl-CoA + L-carnitine => (9Z,12Z,15Z,18Z)-tetracosatetraenoylcarnitine + CoA  (cytosol)
   Genes: CPT1A or CPT1C or CPT1B

929. (reversible) (MAR02924_REV), EC 2.3.1.21
   (9Z,12Z,15Z,18Z)-tetracosatetraenoylcarnitine + CoA => (9Z,12Z,15Z,18Z)-tetracosatetraenoyl-CoA + L-carnitine  (cytosol)
   Genes: CPT1A or CPT1C or CPT1B

930. Octanoyl-CoA:L-carnitine O-octanoyltransferase (reversible) (MAR03032_REV), EC 2.3.1.21
   L-carnitine + octanoyl-CoA => CoA + L-octanoylcarnitine  (cytosol)
   Genes: CPT1A or CPT1C or CPT1B

931. Octanoyl-CoA:L-carnitine O-octanoyltransferase (MAR03032), EC 2.3.1.21
   CoA + L-octanoylcarnitine => L-carnitine + octanoyl-CoA  (cytosol)
   Genes: CPT1A or CPT1C or CPT1B

932. MAR03521
   4(R),8-dimethyl-nonanoyl-CoA + L-carnitine => 4,8-dimethylnonanoylcarnitine + CoA  (cytosol)

933. (reversible) (MAR03521_REV)
   4,8-dimethylnonanoylcarnitine + CoA => 4(R),8-dimethyl-nonanoyl-CoA + L-carnitine  (cytosol)

934. Production of Decanoylcarnitine (MAR04457)
   decanoyl-CoA + L-carnitine => CoA + Decanoyl Carnitine  (cytosol)
   Genes: CPT1A or CPT1C or CPT1B

935. Production of Decanoylcarnitine (reversible) (MAR04457_REV)
   CoA + Decanoyl Carnitine => decanoyl-CoA + L-carnitine  (cytosol)
   Genes: CPT1A or CPT1C or CPT1B

936. Decanoyl-CoA hydrolase (MAR20171), EC 3.1.2.2
   decanoyl-CoA + H2O => CoA + decanoic acid + H+  (cytosol)
   Genes: ACOT7

937. MAR00180, EC 6.2.1.2
   ATP + CoA + decanoic acid => AMP + decanoyl-CoA + PPi  (cytosol)
   Genes: ACSM3 or ACSM2B or ACSM1 or ACSM5 or ACSM2A or ACSM4

938. Production of Decenoylcarnitine (MAR04462)
   L-carnitine + Decenoyl Coenzyme A => CoA + Decenoyl Carnitine  (cytosol)
   Genes: CPT1A or CPT1C or CPT1B

939. Production of Decenoylcarnitine (reversible) (MAR04462_REV)
   CoA + Decenoyl Carnitine => L-carnitine + Decenoyl Coenzyme A  (cytosol)
   Genes: CPT1A or CPT1C or CPT1B

940. Production of Decadienoylcarnitine (MAR04475)
   L-carnitine + Decadienoyl Coenzyme A => CoA + Decadienoyl Carnitine  (cytosol)
   Genes: CPT1A or CPT1C or CPT1B

941. Production of Decadienoylcarnitine (reversible) (MAR04475_REV)
   CoA + Decadienoyl Carnitine => L-carnitine + Decadienoyl Coenzyme A  (cytosol)
   Genes: CPT1A or CPT1C or CPT1B

942. Production of Sebacoylcarnitine (MAR04491)
   L-carnitine + Sebacoyl Coenzyme A => CoA + Sebacoyl Carnitine  (cytosol)
   Genes: CPT1A or CPT1C or CPT1B

943. Production of Sebacoylcarnitine (reversible) (MAR04491_REV)
   CoA + Sebacoyl Carnitine => L-carnitine + Sebacoyl Coenzyme A  (cytosol)
   Genes: CPT1A or CPT1C or CPT1B

944. Production of 3-Ohdecanoylcarnitinec (MAR04504)
   (S)-hydroxydecanoyl-CoA + L-carnitine => CoA + 3-Hydroxydecanoylcarnitine  (cytosol)
   Genes: CPT1A or CPT1C or CPT1B

945. Production of 3-Ohdecanoylcarnitinec (reversible) (MAR04504_REV)
   CoA + 3-Hydroxydecanoylcarnitine => (S)-hydroxydecanoyl-CoA + L-carnitine  (cytosol)
   Genes: CPT1A or CPT1C or CPT1B